A KEGG organism pathway
Organism: Sulfolobus sp. S-194 (Prokaryotes > Archaea > Thermoproteota > Sulfolobus)
Genes are placed on KEGG's reference pathway by orthology. The organism may not use every step.
Only part of this genome's gene assignments is listed here.

## Reaction sequence 1 (genes listed for only part of it)
1) Glycine + NAD+ => ADP-5-ethyl-4-methylthiazole-2-carboxylate. Reaction R12026.
2) ADP-5-ethyl-4-methylthiazole-2-carboxylate => 2-(2-Carboxy-4-methylthiazol-5-yl)ethyl phosphate. Reaction R10711.
3) New starting compound: Aminoimidazole ribotide => 4-Amino-2-methyl-5-(phosphooxymethyl)pyrimidine. Aminoimidazole ribotide + S-Adenosyl-L-methionine <=> 4-Amino-2-methyl-5-(phosphooxymethyl)pyrimidine + 5'-Deoxyadenosine + L-Methionine + Formate + CO (R03472, EC 4.1.99.17). Catalysed by phosphomethylpyrimidine synthase: thiC (EWF20_11970).
4) 4-Amino-2-methyl-5-(phosphooxymethyl)pyrimidine => 4-Amino-5-hydroxymethyl-2-methylpyrimidine diphosphate. ATP + 4-Amino-2-methyl-5-(phosphooxymethyl)pyrimidine <=> ADP + 4-Amino-5-hydroxymethyl-2-methylpyrimidine diphosphate (R04509, EC 2.7.4.7). Catalysed by hydroxymethylpyrimidine kinase / phosphomethylpyrimidine kinase / thiamine-phosphate diphosphorylase: thiD (EWF20_03990).
5) 4-Amino-5-hydroxymethyl-2-methylpyrimidine diphosphate + 2-(2-Carboxy-4-methylthiazol-5-yl)ethyl phosphate => Thiamin monophosphate. 4-Amino-5-hydroxymethyl-2-methylpyrimidine diphosphate + 2-(2-Carboxy-4-methylthiazol-5-yl)ethyl phosphate <=> Thiamin monophosphate + Diphosphate + CO2 (R10712, EC 2.5.1.3). Catalysed by hydroxymethylpyrimidine kinase / phosphomethylpyrimidine kinase / thiamine-phosphate diphosphorylase: thiD.
6) Thiamin monophosphate => Thiamin diphosphate. Reaction R00617.

## Reaction sequence 2 (genes listed for only part of it)
1) GTP => (8S)-3',8-Cyclo-7,8-dihydroguanosine 5'-triphosphate. GTP + S-Adenosyl-L-methionine + Reduced acceptor <=> (8S)-3',8-Cyclo-7,8-dihydroguanosine 5'-triphosphate + 5'-Deoxyadenosine + L-Methionine + Acceptor (R09394, EC 4.1.99.22). Catalysed by GTP 3',8-cyclase: moaA (EWF20_08965).
2) (8S)-3',8-Cyclo-7,8-dihydroguanosine 5'-triphosphate => Precursor Z. (8S)-3',8-Cyclo-7,8-dihydroguanosine 5'-triphosphate + H2O <=> Precursor Z + Diphosphate (R11372, EC 4.6.1.17). Catalysed by cyclic pyranopterin monophosphate synthase: moaC (EWF20_03705).
3) Precursor Z => Molybdopterin. Precursor Z + 2 Thiocarboxy-[sulfur-carrier protein] <=> Molybdopterin + 2 Sulfur-carrier protein (R09395, EC 2.8.1.12). Catalysed by MoaE-MoaD fusion protein: EWF20_03995.
4) Molybdopterin => Adenylated molybdopterin. Reaction R09726.
5) Adenylated molybdopterin => Molybdoenzyme molybdenum cofactor. Reaction R09735.

## Further reactions
Cobalt-precorrin 4 => Cobalt-precorrin 5A. Cobalt-precorrin 4 + S-Adenosyl-L-methionine <=> Cobalt-precorrin 5A + S-Adenosyl-L-homocysteine (R05810, EC 2.1.1.271). Catalysed by precorrin-4/cobalt-precorrin-4 C11-methyltransferase: cobM (EWF20_11715).
Cobalt-precorrin 5A => Cobalt-precorrin 5B. Cobalt-precorrin 5A + H2O <=> Cobalt-precorrin 5B + Acetaldehyde (R07772, EC 3.7.1.12). Catalysed by cobalt-precorrin 5A hydrolase: cbiG (EWF20_11750).
Cobalt-dihydro-precorrin 6 => Cobalt-precorrin 7. Cobalt-dihydro-precorrin 6 + S-Adenosyl-L-methionine <=> Cobalt-precorrin 7 + S-Adenosyl-L-homocysteine + CO2 (R07774, EC 2.1.1.196). Catalysed by cobalt-precorrin-6B (C15)-methyltransferase: cbiT (EWF20_11725).
Cobalt-precorrin 7 => Cobalt-precorrin 8. Cobalt-precorrin 7 + S-Adenosyl-L-methionine <=> Cobalt-precorrin 8 + S-Adenosyl-L-homocysteine (R07775, EC 2.1.1.289). Catalysed by cobalt-precorrin-7 (C5)-methyltransferase: EWF20_11745.
Cobalt-precorrin 8 <=> Cobyrinate (R05814, EC 5.4.99.60). Catalysed by precorrin-8X/cobalt-precorrin-8 methylmutase: EWF20_11740.
Cobyrinate => Cob(II)yrinate a,c diamide. Cobyrinate + 2 L-Glutamine + 2 ATP + 2 H2O <=> Cob(II)yrinate a,c diamide + 2 L-Glutamate + 2 ADP + 2 Orthophosphate (R05815, EC 6.3.5.11). Catalysed by cobyrinic acid a,c-diamide synthase: EWF20_03140.
Precorrin 4 => Precorrin 5. S-Adenosyl-L-methionine + Precorrin 4 <=> S-Adenosyl-L-homocysteine + Precorrin 5 (R05181, EC 2.1.1.133). Catalysed by precorrin-4/cobalt-precorrin-4 C11-methyltransferase: cobM.
Precorrin 8X <=> Hydrogenobyrinate (R05177, EC 5.4.99.61). Catalysed by precorrin-8X/cobalt-precorrin-8 methylmutase: EWF20_11740.
Hydrogenobyrinate => Hydrogenobyrinate a,c diamide. Hydrogenobyrinate + 2 L-Glutamine + 2 ATP + 2 H2O <=> Hydrogenobyrinate a,c diamide + 2 Orthophosphate + 2 L-Glutamate + 2 ADP (R05224, EC 6.3.5.9). Catalysed by cobyrinic acid a,c-diamide synthase: EWF20_03140.
(S)-4-Amino-5-oxopentanoate => 5-Aminolevulinate. 5-Aminolevulinate <=> (S)-4-Amino-5-oxopentanoate (R02272, EC 5.4.3.8). Catalysed by glutamate-1-semialdehyde 2,1-aminomutase: hemL (EWF20_02020).
5-Aminolevulinate => Porphobilinogen. 2 5-Aminolevulinate <=> Porphobilinogen + 2 H2O (R00036, EC 4.2.1.24). Catalysed by porphobilinogen synthase: hemB (EWF20_02015).
Porphobilinogen => Hydroxymethylbilane. 4 Porphobilinogen + H2O <=> Hydroxymethylbilane + 4 Ammonia (R00084, EC 2.5.1.61). Catalysed by hydroxymethylbilane synthase: hemC (EWF20_02025).
Adenylyl-[sulfur-carrier protein] => Thiocarboxy-[sulfur-carrier protein]. [Enzyme]-S-sulfanylcysteine + Adenylyl-[sulfur-carrier protein] + Reduced acceptor <=> AMP + Thiocarboxy-[sulfur-carrier protein] + [Enzyme]-cysteine + Acceptor (R07461, EC 2.8.1.4). Catalysed by tRNA uracil 4-sulfurtransferase: thiI (EWF20_13310).
Adenosine-GDP-cobinamide + alpha-Ribazole => Cobamide coenzyme. Cobamide coenzyme + GMP <=> Adenosine-GDP-cobinamide + alpha-Ribazole (R05223, EC 2.7.8.26). Catalysed by adenosylcobinamide-GDP ribazoletransferase: EWF20_13910.
D-Mannose 1-phosphate => GDP-mannose. GTP + D-Mannose 1-phosphate <=> Diphosphate + GDP-mannose (R00885, EC 2.7.7.13). Catalysed by mannose-1-phosphate guanylyltransferase: EWF20_13625.
3-Methyl-2-oxobutanoic acid => 2-Dehydropantoate. 5,10-Methylenetetrahydrofolate + 3-Methyl-2-oxobutanoic acid + H2O <=> Tetrahydrofolate + 2-Dehydropantoate (R01226, EC 2.1.2.11). Catalysed by 3-methyl-2-oxobutanoate hydroxymethyltransferase: panB (EWF20_04020).
D-4'-Phosphopantothenate => (R)-4'-Phosphopantothenoyl-L-cysteine. CTP + D-4'-Phosphopantothenate + L-Cysteine <=> CMP + Diphosphate + (R)-4'-Phosphopantothenoyl-L-cysteine (R04231, EC 6.3.2.5). Catalysed by phosphopantothenoylcysteine decarboxylase / phosphopantothenate---cysteine ligase: coaBC (EWF20_02250).
(R)-4'-Phosphopantothenoyl-L-cysteine => Pantetheine 4'-phosphate. (R)-4'-Phosphopantothenoyl-L-cysteine <=> Pantetheine 4'-phosphate + CO2 (R03269, EC 4.1.1.36). Catalysed by phosphopantothenoylcysteine decarboxylase / phosphopantothenate---cysteine ligase: coaBC.
L-Glutamine => Carbamoyl phosphate. 2 ATP + L-Glutamine + HCO3- + H2O <=> 2 ADP + Orthophosphate + L-Glutamate + Carbamoyl phosphate (R00575, EC 6.3.5.5). Catalysed by carbamoyl-phosphate synthase large subunit: carB (EWF20_09620); carbamoyl-phosphate synthase small subunit: carA (EWF20_09615).
Carbamoyl phosphate => N-Carbamoyl-L-aspartate. Carbamoyl phosphate + L-Aspartate <=> Orthophosphate + N-Carbamoyl-L-aspartate (R01397, EC 2.1.3.2). Catalysed by aspartate carbamoyltransferase catalytic subunit: pyrB (EWF20_09490).
(S)-Dihydroorotate => Orotate. (S)-Dihydroorotate + Fumarate <=> Orotate + Succinate (R01867, EC 1.3.98.1). Catalysed by dihydroorotate dehydrogenase (fumarate): EWF20_09470.
Iminoaspartate => Quinolinate. Quinolinate + 2 H2O + Orthophosphate <=> Iminoaspartate + Glycerone phosphate (R04292, EC 2.5.1.72). Catalysed by quinolinate synthase: nadA (EWF20_08150).
AMP => ADP. ATP + AMP <=> 2 ADP (R00127, EC 2.7.4.3). Catalysed by adenylate kinase: EWF20_01770.
D-Ribose 5-phosphate + D-Glyceraldehyde 3-phosphate + L-Glutamine => Pyridoxal phosphate. D-Ribose 5-phosphate + D-Glyceraldehyde 3-phosphate + L-Glutamine <=> Pyridoxal phosphate + L-Glutamate + 3 H2O + Orthophosphate (R10089, EC 4.3.3.6). Catalysed by pyridoxal 5'-phosphate synthase pdxS subunit: pdxS (EWF20_09280); pyridoxal 5'-phosphate synthase pdxT subunit: pdxT (EWF20_09285).
GTP => 7,8-Dihydroneopterin 3'-triphosphate. GTP + H2O <=> 7,8-Dihydroneopterin 3'-triphosphate + Formate (R00424, EC 3.5.4.16). Catalysed by GTP cyclohydrolase IA: folE (EWF20_08975).
4-Methyl-5-(2-phosphooxyethyl)thiazole + 4-Amino-5-hydroxymethyl-2-methylpyrimidine diphosphate => Thiamin monophosphate. 4-Amino-5-hydroxymethyl-2-methylpyrimidine diphosphate + 4-Methyl-5-(2-phosphooxyethyl)thiazole <=> Diphosphate + Thiamin monophosphate (R03223, EC 2.5.1.3). Catalysed by hydroxymethylpyrimidine kinase / phosphomethylpyrimidine kinase / thiamine-phosphate diphosphorylase: thiD.
Thiamine => 5-(2-Hydroxyethyl)-4-methylthiazole + 4-Amino-5-hydroxymethyl-2-methylpyrimidine. Thiamine + H2O <=> 4-Amino-5-hydroxymethyl-2-methylpyrimidine + 5-(2-Hydroxyethyl)-4-methylthiazole + H+ (R02133, EC 3.5.99.2). Catalysed by thiaminase (transcriptional activator TenA): tenA (EWF20_07345).
4-Amino-5-hydroxymethyl-2-methylpyrimidine => 4-Amino-2-methyl-5-(phosphooxymethyl)pyrimidine. ATP + 4-Amino-5-hydroxymethyl-2-methylpyrimidine <=> ADP + 4-Amino-2-methyl-5-(phosphooxymethyl)pyrimidine (R03471, EC 2.7.1.49). Catalysed by hydroxymethylpyrimidine kinase / phosphomethylpyrimidine kinase / thiamine-phosphate diphosphorylase: thiD.
Enzyme N6-(dihydrolipoyl)lysine <=> Enzyme N6-(lipoyl)lysine. Enzyme N6-(dihydrolipoyl)lysine + NAD+ <=> Enzyme N6-(lipoyl)lysine + NADH + H+ (R07618, EC 1.8.1.4). Catalysed by dihydrolipoyl dehydrogenase: EWF20_04820, EWF20_09525, EWF20_11975, EWF20_12065.
Reduced FMN => Dimethylbenzimidazole. Reduced FMN + Oxygen <=> Dimethylbenzimidazole + D-Erythrose 4-phosphate + H2O (R09083, EC 1.13.11.79). Catalysed by 5,6-dimethylbenzimidazole synthase: bluB (EWF20_04385).
Octanoic acid => [Lipoyl-carrier protein E2]-N6-octanoyl-L-lysine. ATP + Octanoic acid + Lipoyl-carrier protein E2 <=> [Lipoyl-carrier protein E2]-N6-octanoyl-L-lysine + AMP + Diphosphate (R12429, EC 6.3.1.20). Catalysed by lipoate---protein ligase: EWF20_08125.

Name of this pathway: Biosynthesis of cofactors - Sulfolobus sp. S-194
KEGG pathway sull01240
Class: Pathway map

## Modules complete in this genome
Adenine ribonucleotide biosynthesis, IMP => ADP,ATP (M00049)
Pyridoxal phosphate biosynthesis, R5P + glyceraldehyde-3P + glutamine => pyridoxal-P (M00916)
Thiamine biosynthesis, archaea, AIR (+ NAD+) => TMP/TPP (M00896)
